One subsystem of output_pathwaytools_LF82 (PaulineGHG/aucomana), a genome-scale metabolic model of an organism or community that the file does not name: 6 reactions and 7 genes.

- 2 D-alanine + ATP → H+ + D-alanyl-D-alanine + phosphate + ADP in the cytosol. D-alanine--D-alanine ligase B, encoded by (LF82_0455) or (LF82_0456).
- UDP-N-acetyl-α-D-muramoyl-L-alanyl-γ-D-glutamyl-meso-2,6-diaminopimelate + ATP + D-alanyl-D-alanine → H+ + UDP-N-acetyl-α-D-muramoyl-L-alanyl-γ-D-glutamyl-meso-2,6-diaminopimeloyl-D-alanyl-D-alanine + phosphate + ADP in the cytosol. UDP-N-acetylmuramoyl-L-alanyl-D-glutamyl-meso-2,6-diaminopimelate ligase, encoded by LF82_1420.
- L-glutamate ⇌ D-glutamate in the cytosol. glutamate racemase, encoded by LF82_1422.
- UDP-N-acetyl-α-D-muramoyl-L-alanine + ATP + D-glutamate → UDP-N-acetyl-α-D-muramoyl-L-alanyl-D-glutamate + phosphate + ADP + H+ in the cytosol. UDP-N-acetylmuramoylalanine--D-glutamate ligase, encoded by LF82_1418.
- L-alanine + ATP + UDP-N-acetyl-α-D-muramate → H+ + UDP-N-acetyl-α-D-muramoyl-L-alanine + phosphate + ADP in the cytosol. UDP-N-acetylmuramate--L-alanine ligase, encoded by LF82_1417.
- UDP-N-acetyl-α-D-glucosamine + phosphoenolpyruvate → UDP-N-acetyl-α-D-glucosamine-enolpyruvate + phosphate in the cytosol. UDP-N-acetylglucosamine 1-carboxyvinyltransferase, encoded by LF82_1415.

Genes: LF82_0455, LF82_0456, LF82_1422, LF82_1417, LF82_1418, LF82_1420, LF82_1415

Subsystem: UDP-N-acetylmuramoyl-pentapeptide biosynthesis I (meso-diaminopimelate containing)